One subsystem of KBase model GCF_000010825.1, a genome-scale metabolic model of Acetobacter pasteurianus IFO 3283-01: 12 reactions and 12 genes.
The model file names no subsystems; reactions are grouped by the subsystem or pathway that their identifiers have in BiGG, VMH, KEGG or MetaCyc, so a group may be only a fragment of its pathway.

1. beta-D-Glucose:NAD+ 1-oxoreductase, EC 1.1.1.118, 1.1.1.47
   NAD + beta-D-Glucose ⇌ NADH + H+ + Gluconolactone  (cytosol)
   Genes: APA01_RS10395
   KEGG R01520

2. beta-D-Glucose:NADP+ 1-oxoreductase, EC 1.1.1.119, 1.1.1.47
   NADP + beta-D-Glucose ⇌ NADPH + H+ + Gluconolactone  (cytosol)
   Genes: APA01_RS10395
   KEGG R01521

3. D-Glucono-1,5-lactone lactonohydrolase, EC 3.1.1.17
   H2O + Gluconolactone → H+ + GLCN  (cytosol)
   Genes: APA01_RS03125
   KEGG R01519

4. ATP:D-Gluconate 6-phosphotransferase, EC 2.7.1.12
   ATP + GLCN ⇌ ADP + H+ + 6-Phospho-D-gluconate  (cytosol)
   Genes: APA01_RS11770
   KEGG R01737

5. 6-Phospho-D-gluconate:NADP+ 2-oxidoreductase (decarboxylating), EC 1.1.1.351, 1.1.1.44
   NADP + 6-Phospho-D-gluconate → NADPH + CO2 + D-Ribulose5-phosphate  (cytosol)
   Genes: APA01_RS11750
   KEGG R01528

6. D-ribose-5-phosphate aldose-ketose-isomerase, EC 5.3.1.6
   ribose-5-phosphate ⇌ D-Ribulose5-phosphate  (cytosol)
   Genes: APA01_RS11765
   KEGG R01056

7. D-Ribulose-5-phosphate 3-epimerase, EC 5.1.3.1
   D-Ribulose5-phosphate ⇌ D-Xylulose5-phosphate  (cytosol)
   Genes: APA01_RS04430
   KEGG R01529

8. Sedoheptulose-7-phosphate:D-glyceraldehyde-3-phosphate glycolaldehyde transferase, EC 2.2.1.1
   Glyceraldehyde3-phosphate + Sedoheptulose7-phosphate ⇌ ribose-5-phosphate + D-Xylulose5-phosphate  (cytosol)
   Genes: APA01_RS00195 and APA01_RS11740
   KEGG R01641

9. ATP:D-ribose-5-phosphate diphosphotransferase, EC 2.7.6.1
   ATP + ribose-5-phosphate ⇌ AMP + H+ + PRPP  (cytosol)
   Genes: APA01_RS02070
   KEGG R01049

10. sedoheptulose-7-phosphate:D-glyceraldehyde-3-phosphate glyceronetransferase, EC 2.2.1.2
   Glyceraldehyde3-phosphate + Sedoheptulose7-phosphate ⇌ D-fructose-6-phosphate + D-Erythrose4-phosphate  (cytosol)
   Genes: APA01_RS11745
   KEGG R08575

11. beta-D-Glucose-6-phosphate:NADP+ 1-oxoreductase, EC 1.1.1.49
   NADP + beta-D-Glucose 6-phosphate ⇌ NADPH + H+ + 6-phospho-D-glucono-1-5-lactone  (cytosol)
   Genes: APA01_RS09580
   KEGG R02736

12. 6-Phospho-D-glucono-1,5-lactone lactonohydrolase, EC 3.1.1.31
   H2O + 6-phospho-D-glucono-1-5-lactone → H+ + 6-Phospho-D-gluconate  (cytosol)
   Genes: APA01_RS11760
   KEGG R02035

Subsystem: Pentose phosphate pathway